Metabolic pathways - Sphingorhabdus sp. M41 (part 3 of 7)
KEGG pathway sphg01100
Organism: Sphingorhabdus sp. M41 (Prokaryotes > Bacteria > Alphaproteobacteria > Sphingorhabdus)
The steps and any description are KEGG's general ones. This genome's genes are matched to them by orthology.

Propanoyl-CoA metabolism, propanoyl-CoA => succinyl-CoA (module M00741, complete in this genome):
(1) Propanoyl-CoA <=> (S)-Methylmalonyl-CoA. ATP + Propanoyl-CoA + HCO3- <=> ADP + Orthophosphate + (S)-Methylmalonyl-CoA (R01859, EC 6.4.1.3). Catalysed by propionyl-CoA carboxylase alpha subunit: AZE99_07740; propionyl-CoA carboxylase beta subunit: AZE99_07700.
(2) (S)-Methylmalonyl-CoA <=> (R)-Methylmalonyl-CoA. (R)-Methylmalonyl-CoA <=> (S)-Methylmalonyl-CoA (R02765, EC 5.1.99.1). Catalysed by methylmalonyl-CoA/ethylmalonyl-CoA epimerase: AZE99_07715.
(3) (R)-Methylmalonyl-CoA <=> Succinyl-CoA (R00833, EC 5.4.99.2). Catalysed by methylmalonyl-CoA mutase: AZE99_07725.

Assimilatory nitrate reduction, nitrate => ammonia (module M00531, complete in this genome):
(1) Nitrate <=> Nitrite. Nitrite + Acceptor + H2O <=> Nitrate + Reduced acceptor (R00798, EC 1.7.99.-). Catalysed by assimilatory nitrate reductase catalytic subunit: AZE99_07865.
(2) Nitrite <=> Ammonia. Ammonia + 3 NAD+ + 2 H2O <=> Nitrite + 3 NADH + 3 H+ (R00787, EC 1.7.1.4). Catalysed by nitrite reductase [NAD(P)H] small subunit: AZE99_07870; nitrite reductase [NAD(P)H] large subunit: AZE99_07875. Alternatively: Ammonia + 3 NADP+ + 2 H2O <=> Nitrite + 3 NADPH + 3 H+ (R00789, EC 1.7.1.4). Catalysed by nitrite reductase [NAD(P)H] small subunit: AZE99_07870; nitrite reductase [NAD(P)H] large subunit: AZE99_07875.

Pyruvate oxidation, pyruvate => acetyl-CoA (module M00307, complete in this genome):
(1) Pyruvate + Thiamin diphosphate => 2-(alpha-Hydroxyethyl)thiamine diphosphate. Pyruvate + Thiamin diphosphate <=> 2-(alpha-Hydroxyethyl)thiamine diphosphate + CO2 (R00014, EC 1.2.4.1, 2.2.1.6). Catalysed by pyruvate dehydrogenase E1 component subunit alpha: AZE99_06585, AZE99_07925; pyruvate dehydrogenase E1 component subunit beta: AZE99_06590, AZE99_07920; acetolactate synthase I/II/III large subunit: AZE99_00715, AZE99_07240, AZE99_11045, AZE99_13145; acetolactate synthase I/III small subunit: AZE99_07235.
(2) 2-(alpha-Hydroxyethyl)thiamine diphosphate + Enzyme N6-(lipoyl)lysine <=> [Dihydrolipoyllysine-residue acetyltransferase] S-acetyldihydrolipoyllysine + Thiamin diphosphate (R03270, EC 1.2.4.1). Catalysed by pyruvate dehydrogenase E1 component subunit alpha: AZE99_06585, AZE99_07925; pyruvate dehydrogenase E1 component subunit beta: AZE99_06590, AZE99_07920.
(3) [Dihydrolipoyllysine-residue acetyltransferase] S-acetyldihydrolipoyllysine => Acetyl-CoA + Enzyme N6-(dihydrolipoyl)lysine. Acetyl-CoA + Enzyme N6-(dihydrolipoyl)lysine <=> CoA + [Dihydrolipoyllysine-residue acetyltransferase] S-acetyldihydrolipoyllysine (R02569, EC 2.3.1.12). Catalysed by pyruvate dehydrogenase E2 component (dihydrolipoyllysine-residue acetyltransferase): AZE99_07785, AZE99_07915.
- Alternative to steps 1-3: Pyruvate <=> Acetyl-CoA. Pyruvate + CoA + NAD+ <=> Acetyl-CoA + CO2 + NADH + H+ (R00209, EC 1.2.1.104). Catalysed by pyruvate dehydrogenase E1 component subunit alpha: AZE99_06585, AZE99_07925; pyruvate dehydrogenase E1 component subunit beta: AZE99_06590, AZE99_07920; dihydrolipoyl dehydrogenase: AZE99_01220, AZE99_07015, AZE99_07795; pyruvate dehydrogenase E2 component (dihydrolipoyllysine-residue acetyltransferase): AZE99_07785, AZE99_07915. Alternatively: 2 Reduced ferredoxin + Acetyl-CoA + CO2 + 2 H+ <=> 2 Oxidized ferredoxin + Pyruvate + CoA (R01196, EC 1.2.7.11). Catalysed by 2-oxoglutarate/2-oxoacid ferredoxin oxidoreductase subunit alpha: AZE99_05565; 2-oxoglutarate/2-oxoacid ferredoxin oxidoreductase subunit beta: AZE99_05570.
(4) Enzyme N6-(dihydrolipoyl)lysine <=> Enzyme N6-(lipoyl)lysine. Reaction R07618 (AZE99_01220, AZE99_07015, AZE99_07795), as in step 6 of module M00009.

Phosphatidylcholine (PC) biosynthesis, PE => PC (module M00091, complete in this genome):
(1) Phosphatidylethanolamine <=> Phosphatidyl-N-methylethanolamine. S-Adenosyl-L-methionine + Phosphatidylethanolamine <=> S-Adenosyl-L-homocysteine + Phosphatidyl-N-methylethanolamine (R02056, EC 2.1.1.17). Catalysed by phosphatidylethanolamine/phosphatidyl-N-methylethanolamine N-methyltransferase: AZE99_11635.
(2) Phosphatidyl-N-methylethanolamine <=> Phosphatidyl-N-dimethylethanolamine. S-Adenosyl-L-methionine + Phosphatidyl-N-methylethanolamine <=> S-Adenosyl-L-homocysteine + Phosphatidyl-N-dimethylethanolamine (R03424, EC 2.1.1.71). Catalysed by phosphatidylethanolamine/phosphatidyl-N-methylethanolamine N-methyltransferase: AZE99_11635.
(3) Phosphatidyl-N-dimethylethanolamine <=> Phosphatidylcholine. S-Adenosyl-L-methionine + Phosphatidyl-N-dimethylethanolamine <=> S-Adenosyl-L-homocysteine + Phosphatidylcholine (R01320, EC 2.1.1.71). Catalysed by phosphatidylethanolamine/phosphatidyl-N-methylethanolamine N-methyltransferase: AZE99_11635.

Phosphatidylethanolamine (PE) biosynthesis, PA => PS => PE (module M00093, complete in this genome):
(1) Phosphatidate <=> CDP-diacylglycerol. CTP + Phosphatidate <=> Diphosphate + CDP-diacylglycerol (R01799, EC 2.7.7.41). Catalysed by phosphatidate cytidylyltransferase: AZE99_05290.
(2) CDP-diacylglycerol <=> Phosphatidylserine. CDP-diacylglycerol + L-Serine <=> CMP + Phosphatidylserine (R01800, EC 2.7.8.8). Catalysed by CDP-diacylglycerol---serine O-phosphatidyltransferase: AZE99_05255.
(3) Phosphatidylserine <=> Phosphatidylethanolamine. Phosphatidylserine <=> Phosphatidylethanolamine + CO2 (R02055, EC 4.1.1.65). Catalysed by phosphatidylserine decarboxylase: AZE99_05250, AZE99_08750.

Arginine biosynthesis, ornithine => arginine (module M00844, complete in this genome):
(1) Carbamoyl phosphate + L-Ornithine <=> L-Citrulline. Carbamoyl phosphate + L-Ornithine <=> Orthophosphate + L-Citrulline (R01398, EC 2.1.3.3). Catalysed by ornithine carbamoyltransferase: AZE99_08295.
(2) L-Citrulline + L-Aspartate <=> N-(L-Arginino)succinate. ATP + L-Citrulline + L-Aspartate <=> AMP + Diphosphate + N-(L-Arginino)succinate (R01954, EC 6.3.4.5). Catalysed by argininosuccinate synthase: AZE99_09065.
(3) N-(L-Arginino)succinate <=> L-Arginine + Fumarate. N-(L-Arginino)succinate <=> Fumarate + L-Arginine (R01086, EC 4.3.2.1). Catalysed by argininosuccinate lyase: AZE99_14095.

GDP-Man biosynthesis, Fru-6P => GDP-Man (module M01000, complete in this genome):
(1) D-Fructose 6-phosphate <=> D-Mannose 6-phosphate. D-Mannose 6-phosphate <=> D-Fructose 6-phosphate (R00772, EC 5.3.1.8). Catalysed by mannose-6-phosphate isomerase: AZE99_09865.
(2) D-Mannose 6-phosphate <=> D-Mannose 1-phosphate (R01818, EC 5.4.2.8). Catalysed by phosphomannomutase: AZE99_00290.
(3) D-Mannose 1-phosphate <=> GDP-mannose. GTP + D-Mannose 1-phosphate <=> Diphosphate + GDP-mannose (R00885, EC 2.7.7.13). Catalysed by mannose-1-phosphate guanylyltransferase: AZE99_09870, AZE99_15275.

Cysteine biosynthesis, serine => cysteine (module M00021, complete in this genome):
(1) L-Serine <=> O-Acetyl-L-serine. L-Serine + Acetyl-CoA <=> O-Acetyl-L-serine + CoA (R00586, EC 2.3.1.30). Catalysed by serine O-acetyltransferase: AZE99_08420.
(2) O-Acetyl-L-serine + Hydrogen sulfide <=> L-Cysteine. O-Acetyl-L-serine + Hydrogen sulfide <=> L-Cysteine + Acetate (R00897, EC 2.5.1.47). Catalysed by cysteine synthase: AZE99_05650, AZE99_10740, AZE99_14495.

Glutathione biosynthesis, glutamate => glutathione (module M00118, complete in this genome):
(1) L-Glutamate <=> gamma-L-Glutamyl-L-cysteine. ATP + L-Glutamate + L-Cysteine <=> ADP + Orthophosphate + gamma-L-Glutamyl-L-cysteine (R00894, EC 6.3.2.2). Catalysed by glutamate---cysteine ligase: AZE99_13875.
(2) gamma-L-Glutamyl-L-cysteine <=> Glutathione. ATP + gamma-L-Glutamyl-L-cysteine + Glycine <=> ADP + Orthophosphate + Glutathione (R00497, EC 6.3.2.3). Catalysed by glutathione synthase: AZE99_10405.

CAM (Crassulacean acid metabolism), light (module M00169, complete in this genome):
(1) (S)-Malate <=> Pyruvate + CO2. (S)-Malate + NADP+ <=> Pyruvate + CO2 + NADPH + H+ (R00216, EC 1.1.1.40). Catalysed by malate dehydrogenase (oxaloacetate-decarboxylating)(NADP+): AZE99_03410.
(2) Pyruvate <=> Phosphoenolpyruvate. ATP + Pyruvate + Orthophosphate <=> AMP + Phosphoenolpyruvate + Diphosphate (R00206, EC 2.7.9.1). Catalysed by pyruvate, orthophosphate dikinase: AZE99_07120.

Proline degradation, proline => glutamate (module M00970, complete in this genome):
(1) L-Proline <=> (S)-1-Pyrroline-5-carboxylate. L-Proline + Quinone <=> (S)-1-Pyrroline-5-carboxylate + Hydroquinone (R01253, EC 1.5.5.2). Catalysed by RHH-type transcriptional regulator, proline utilization regulon repressor / proline dehydrogenase / delta 1-pyrroline-5-carboxylate dehydrogenase: AZE99_05060.
(2) (S)-1-Pyrroline-5-carboxylate <=> L-Glutamate 5-semialdehyde. L-Glutamate 5-semialdehyde <=> (S)-1-Pyrroline-5-carboxylate + H2O (R03314). Non-enzymatic.
(3) L-Glutamate 5-semialdehyde <=> L-Glutamate. L-Glutamate 5-semialdehyde + NADP+ + H2O <=> L-Glutamate + NADPH + H+ (R13148, EC 1.2.1.88). Catalysed by RHH-type transcriptional regulator, proline utilization regulon repressor / proline dehydrogenase / delta 1-pyrroline-5-carboxylate dehydrogenase: AZE99_05060.

UDP-GlcA/GalA biosynthesis, UDP-Glc => UDP-GlcA => UDP-GalA (module M00999, complete in this genome):
(1) UDP-glucose <=> UDP-glucuronate. UDP-glucose + H2O + 2 NAD+ <=> UDP-glucuronate + 2 NADH + 2 H+ (R00286, EC 1.1.1.22). Catalysed by UDPglucose 6-dehydrogenase: AZE99_09860.
(2) UDP-glucuronate <=> UDP-D-galacturonate (R01385, EC 5.1.3.6). Catalysed by UDP-glucuronate 4-epimerase: AZE99_15775.

UDP-ManNAcA biosynthesis, UDP-GlcNAc => UDP-ManNAcA (module M01014, complete in this genome):
(1) UDP-N-acetyl-alpha-D-glucosamine <=> UDP-N-acetyl-D-mannosamine (R00420, EC 5.1.3.14). Catalysed by UDP-N-acetylglucosamine 2-epimerase (non-hydrolysing): AZE99_09880.
(2) UDP-N-acetyl-D-mannosamine <=> UDP-N-acetyl-D-mannosaminouronate. UDP-N-acetyl-D-mannosamine + 2 NAD+ + H2O <=> UDP-N-acetyl-D-mannosaminouronate + 2 NADH + 2 H+ (R03317, EC 1.1.1.336). Catalysed by UDP-N-acetyl-D-mannosaminuronic acid dehydrogenase: AZE99_09885.

Reductive citrate cycle (Arnon-Buchanan cycle) (module M00173, partly present):
(1) Acetyl-CoA <=> Pyruvate. Reaction R01196 (AZE99_05565, AZE99_05570), as in the alternative to steps 1-3 of module M00307.
(2) Pyruvate <=> Phosphoenolpyruvate. ATP + Pyruvate + H2O <=> AMP + Phosphoenolpyruvate + Orthophosphate (R00199, EC 2.7.9.2). Catalysed by pyruvate, water dikinase: AZE99_07995. Alternatively: Reaction R00206 (AZE99_07120), as in step 2 of module M00169.
(3) Phosphoenolpyruvate <=> Oxaloacetate. Orthophosphate + Oxaloacetate <=> H2O + Phosphoenolpyruvate + CO2 (R00345, EC 4.1.1.31). Catalysed by phosphoenolpyruvate carboxylase: AZE99_02585.
(4) Oxaloacetate <=> (S)-Malate. Reaction R00342 (AZE99_01200), as in step 10 of module M00009.
(5) (S)-Malate <=> Fumarate. Reaction R01082 (AZE99_11145, AZE99_13010), as in step 9 of module M00009.
(6) Fumarate <=> Succinate. Reaction R02164 (AZE99_08915, AZE99_01170, AZE99_08925, AZE99_08920), as in step 8 of module M00009.
(7) Succinate <=> Succinyl-CoA. Reaction R00405 (AZE99_01205, sucC), as in step 7 of module M00009.
(8) Succinyl-CoA <=> 2-Oxoglutarate. Reaction R01197 (AZE99_05565, AZE99_05570), as in the alternative to steps 4-5 of module M00009.
(9) 2-Oxoglutarate <=> Isocitrate. Reaction R00267 (AZE99_05245), as in step 3 of module M00009.
(10) Isocitrate <=> cis-Aconitate. Reaction R01900 (AZE99_03860), as in step 2 of module M00009.
(11) cis-Aconitate <=> Citrate. Reaction R01325 (AZE99_03860), as in step 2 of module M00009.
(12) Citrate <=> (3S)-Citryl-CoA. Reaction R01322. No gene is listed for this step.
(13) (3S)-Citryl-CoA <=> Oxaloacetate + Acetyl-CoA. Reaction R00354. No gene is listed for this step.

Reductive pentose phosphate cycle (Calvin cycle) (module M00165, partly present):
(1) CO2 + D-Ribulose 1,5-bisphosphate <=> 3-Phospho-D-glycerate. Reaction R00024. No gene is listed for this step.
(2) 3-Phospho-D-glycerate <=> 3-Phospho-D-glyceroyl phosphate. Reaction R01512 (pgk), as in step 4 of module M00003.
(3) 3-Phospho-D-glyceroyl phosphate <=> D-Glyceraldehyde 3-phosphate. Reaction R01061 (gapA), as in step 5 of module M00003.
(4) D-Glyceraldehyde 3-phosphate <=> Glycerone phosphate. Reaction R01015 (AZE99_06290), as in step 6 of module M00003.
(5) D-Glyceraldehyde 3-phosphate + Glycerone phosphate <=> D-Fructose 1,6-bisphosphate. Reaction R01068 (AZE99_06070), as in step 7 of module M00003.
(6) D-Fructose 1,6-bisphosphate <=> D-Fructose 6-phosphate. Reaction R00762 (glpX), as in step 8 of module M00003.
(7) D-Fructose 6-phosphate + D-Glyceraldehyde 3-phosphate <=> D-Erythrose 4-phosphate + D-Xylulose 5-phosphate. Reaction R01067 (AZE99_06055), as in step 1 of module M00007.
(8) D-Erythrose 4-phosphate + Glycerone phosphate <=> Sedoheptulose 1,7-bisphosphate. Sedoheptulose 1,7-bisphosphate <=> Glycerone phosphate + D-Erythrose 4-phosphate (R01829, EC 4.1.2.13). Catalysed by fructose-bisphosphate aldolase, class I: AZE99_06070.
(9) From the product of step 7: D-Erythrose 4-phosphate + D-Fructose 6-phosphate <=> Sedoheptulose 7-phosphate + D-Glyceraldehyde 3-phosphate. Reaction R08575 (AZE99_10425), as in step 2 of module M00007.
(10) From the product of step 8: Sedoheptulose 1,7-bisphosphate <=> Sedoheptulose 7-phosphate. Sedoheptulose 1,7-bisphosphate + H2O <=> Sedoheptulose 7-phosphate + Orthophosphate (R01845, EC 3.1.3.11, 3.1.3.37). Catalysed by fructose-1,6-bisphosphatase II / sedoheptulose-1,7-bisphosphatase: glpX.
(11) Sedoheptulose 7-phosphate + D-Glyceraldehyde 3-phosphate <=> D-Ribose 5-phosphate + D-Xylulose 5-phosphate. Reaction R01641 (AZE99_06055), as in step 3 of module M00007.
(12) D-Ribose 5-phosphate <=> D-Ribulose 5-phosphate. Reaction R01056 (AZE99_05430), as in step 5 of module M00007.
(13) From the product of step 11: D-Xylulose 5-phosphate <=> D-Ribulose 5-phosphate. Reaction R01529 (AZE99_03610), as in step 4 of module M00007.
(14) D-Ribulose 5-phosphate <=> D-Ribulose 1,5-bisphosphate. Reaction R01523. No gene is listed for this step.

De novo purine biosynthesis, PRPP + glutamine => IMP (module M00048, partly present):
(1) 5-Phospho-alpha-D-ribose 1-diphosphate + L-Glutamine <=> 5-Phosphoribosylamine. Reaction R01072. No gene is listed for this step.
(2) 5-Phosphoribosylamine <=> 5'-Phosphoribosylglycinamide. ATP + 5-Phosphoribosylamine + Glycine <=> ADP + Orthophosphate + 5'-Phosphoribosylglycinamide (R04144, EC 6.3.4.13). Catalysed by phosphoribosylamine---glycine ligase: AZE99_11320.
(3) 5'-Phosphoribosylglycinamide <=> 5'-Phosphoribosyl-N-formylglycinamide. 10-Formyltetrahydrofolate + 5'-Phosphoribosylglycinamide <=> Tetrahydrofolate + 5'-Phosphoribosyl-N-formylglycinamide (R04325, EC 2.1.2.2). Catalysed by phosphoribosylglycinamide formyltransferase 1: AZE99_05080.
(4) 5'-Phosphoribosyl-N-formylglycinamide <=> 2-(Formamido)-N1-(5'-phosphoribosyl)acetamidine. ATP + 5'-Phosphoribosyl-N-formylglycinamide + L-Glutamine + H2O <=> ADP + Orthophosphate + 2-(Formamido)-N1-(5'-phosphoribosyl)acetamidine + L-Glutamate (R04463, EC 6.3.5.3). Catalysed by phosphoribosylformylglycinamidine synthase subunit PurS: AZE99_13740; phosphoribosylformylglycinamidine synthase subunit PurQ / glutaminase: AZE99_13745; phosphoribosylformylglycinamidine synthase subunit PurL: AZE99_02405.
(5) 2-(Formamido)-N1-(5'-phosphoribosyl)acetamidine <=> Aminoimidazole ribotide. ATP + 2-(Formamido)-N1-(5'-phosphoribosyl)acetamidine <=> ADP + Orthophosphate + Aminoimidazole ribotide (R04208, EC 6.3.3.1). Catalysed by phosphoribosylformylglycinamidine cyclo-ligase: AZE99_05085.
(6) Aminoimidazole ribotide <=> 5-Carboxyamino-1-(5-phospho-D-ribosyl)imidazole. ATP + Aminoimidazole ribotide + HCO3- <=> ADP + Orthophosphate + 5-Carboxyamino-1-(5-phospho-D-ribosyl)imidazole (R07404, EC 6.3.4.18). Catalysed by 5-(carboxyamino)imidazole ribonucleotide synthase: AZE99_03660.
(7) 5-Carboxyamino-1-(5-phospho-D-ribosyl)imidazole <=> 1-(5-Phospho-D-ribosyl)-5-amino-4-imidazolecarboxylate (R07405, EC 5.4.99.18). Catalysed by 5-(carboxyamino)imidazole ribonucleotide mutase: purE (AZE99_03665).
(8) 1-(5-Phospho-D-ribosyl)-5-amino-4-imidazolecarboxylate <=> 1-(5'-Phosphoribosyl)-5-amino-4-(N-succinocarboxamide)-imidazole. ATP + 1-(5-Phospho-D-ribosyl)-5-amino-4-imidazolecarboxylate + L-Aspartate <=> ADP + Orthophosphate + 1-(5'-Phosphoribosyl)-5-amino-4-(N-succinocarboxamide)-imidazole (R04591, EC 6.3.2.6). Catalysed by phosphoribosylaminoimidazole-succinocarboxamide synthase: AZE99_13735.
(9) 1-(5'-Phosphoribosyl)-5-amino-4-(N-succinocarboxamide)-imidazole <=> 1-(5'-Phosphoribosyl)-5-amino-4-imidazolecarboxamide. 1-(5'-Phosphoribosyl)-5-amino-4-(N-succinocarboxamide)-imidazole <=> Fumarate + 1-(5'-Phosphoribosyl)-5-amino-4-imidazolecarboxamide (R04559, EC 4.3.2.2). Catalysed by adenylosuccinate lyase: AZE99_05750.
(10) 1-(5'-Phosphoribosyl)-5-amino-4-imidazolecarboxamide <=> 1-(5'-Phosphoribosyl)-5-formamido-4-imidazolecarboxamide. 10-Formyltetrahydrofolate + 1-(5'-Phosphoribosyl)-5-amino-4-imidazolecarboxamide <=> Tetrahydrofolate + 1-(5'-Phosphoribosyl)-5-formamido-4-imidazolecarboxamide (R04560, EC 2.1.2.3). Catalysed by phosphoribosylaminoimidazolecarboxamide formyltransferase / IMP cyclohydrolase: purH (AZE99_03620).
(11) 1-(5'-Phosphoribosyl)-5-formamido-4-imidazolecarboxamide <=> IMP. IMP + H2O <=> 1-(5'-Phosphoribosyl)-5-formamido-4-imidazolecarboxamide (R01127, EC 3.5.4.10). Catalysed by phosphoribosylaminoimidazolecarboxamide formyltransferase / IMP cyclohydrolase: purH.

Glycolysis (Embden-Meyerhof pathway), glucose => pyruvate (module M00001, partly present):
(1) alpha-D-Glucose <=> alpha-D-Glucose 6-phosphate. Reaction R01786 or R02189 or R09085. No gene is listed for this step.
(2) alpha-D-Glucose 6-phosphate <=> D-Fructose 6-phosphate (R13199, EC 5.3.1.9). Catalysed by glucose-6-phosphate isomerase: AZE99_07690.
(3) D-Fructose 6-phosphate <=> D-Fructose 1,6-bisphosphate. ATP + D-Fructose 6-phosphate <=> ADP + D-Fructose 1,6-bisphosphate (R00756, EC 2.7.1.11). Catalysed by ATP-dependent phosphofructokinase / diphosphate-dependent phosphofructokinase: AZE99_05755.
(4) D-Fructose 1,6-bisphosphate <=> Glycerone phosphate + D-Glyceraldehyde 3-phosphate. Reaction R01068 (AZE99_06070), as in step 7 of module M00003.
(5) Glycerone phosphate <=> D-Glyceraldehyde 3-phosphate. Reaction R01015 (AZE99_06290), as in step 6 of module M00003.
(6) D-Glyceraldehyde 3-phosphate <=> 3-Phospho-D-glyceroyl phosphate. Reaction R01061 (gapA), as in step 5 of module M00003.
(7) 3-Phospho-D-glyceroyl phosphate <=> 3-Phospho-D-glycerate. Reaction R01512 (pgk), as in step 4 of module M00003.
(8) 3-Phospho-D-glycerate <=> 2-Phospho-D-glycerate. Reaction R01518 (gpmA), as in step 3 of module M00003.
(9) 2-Phospho-D-glycerate <=> Phosphoenolpyruvate. Reaction R00658 (eno), as in step 2 of module M00003.
(10) Phosphoenolpyruvate <=> Pyruvate. ATP + Pyruvate <=> ADP + Phosphoenolpyruvate (R00200, EC 2.7.1.40). Catalysed by pyruvate kinase: AZE99_01060.

Methionine biosynthesis, aspartate => homoserine => methionine (module M00017, partly present):
(1) L-Aspartate <=> 4-Phospho-L-aspartate. Reaction R00480 (AZE99_14915), as in step 1 of module M00016.
(2) 4-Phospho-L-aspartate <=> L-Aspartate 4-semialdehyde. Reaction R02291 (AZE99_07500), as in step 2 of module M00016.
(3) L-Aspartate 4-semialdehyde <=> L-Homoserine. Reaction R01773 (AZE99_13500), as in step 3 of module M00018. Alternatively: Reaction R01775 (AZE99_13500), as in step 3 of module M00018.
(4) L-Homoserine <=> O-Succinyl-L-homoserine. Succinyl-CoA + L-Homoserine <=> CoA + O-Succinyl-L-homoserine (R01777, EC 2.3.1.46). Catalysed by homoserine O-acetyltransferase/O-succinyltransferase: metX (AZE99_15455).
(5) O-Succinyl-L-homoserine <=> L-Cystathionine. Reaction R03260. No gene is listed for this step.
(6) From the product of step 3: L-Homoserine <=> O-Phospho-L-homoserine. Reaction R01771 (AZE99_10820), as in step 4 of module M00018.
(7) O-Phospho-L-homoserine <=> L-Cystathionine. Reaction R13363. No gene is listed for this step.
(8) L-Cystathionine <=> L-Homocysteine. L-Cystathionine + H2O <=> L-Homocysteine + Ammonia + Pyruvate (R01286, EC 4.4.1.13). Catalysed by cysteine-S-conjugate beta-lyase: AZE99_02675.
(9) L-Homocysteine <=> L-Methionine. 5-Methyltetrahydrofolate + L-Homocysteine <=> Tetrahydrofolate + L-Methionine (R00946, EC 2.1.1.13). Catalysed by 5-methyltetrahydrofolate--homocysteine methyltransferase: AZE99_11530, AZE99_11535. Alternatively: 5-Methyltetrahydropteroyltri-L-glutamate + L-Homocysteine <=> Tetrahydropteroyltri-L-glutamate + L-Methionine (R04405, EC 2.1.1.14). Catalysed by 5-methyltetrahydropteroyltriglutamate--homocysteine methyltransferase: AZE99_04570.

Riboflavin biosynthesis, plants and bacteria, GTP => riboflavin/FMN/FAD (module M00125, partly present):
(1) GTP <=> 2,5-Diamino-6-(5-phospho-D-ribosylamino)pyrimidin-4(3H)-one. GTP + 4 H2O <=> Formate + 2,5-Diamino-6-(5-phospho-D-ribosylamino)pyrimidin-4(3H)-one + 2 Orthophosphate (R00425, EC 3.5.4.25). Catalysed by GTP cyclohydrolase II: AZE99_11405; 3,4-dihydroxy 2-butanone 4-phosphate synthase / GTP cyclohydrolase II: AZE99_14430.
(2) 2,5-Diamino-6-(5-phospho-D-ribosylamino)pyrimidin-4(3H)-one <=> 5-Amino-6-(5'-phosphoribosylamino)uracil. 2,5-Diamino-6-(5-phospho-D-ribosylamino)pyrimidin-4(3H)-one + H2O <=> 5-Amino-6-(5'-phosphoribosylamino)uracil + Ammonia (R03459, EC 3.5.4.26). Catalysed by diaminohydroxyphosphoribosylaminopyrimidine deaminase / 5-amino-6-(5-phosphoribosylamino)uracil reductase: AZE99_15370.
(3) 5-Amino-6-(5'-phosphoribosylamino)uracil <=> 5-Amino-6-(5'-phospho-D-ribitylamino)uracil. 5-Amino-6-(5'-phospho-D-ribitylamino)uracil + NADP+ <=> 5-Amino-6-(5'-phosphoribosylamino)uracil + NADPH + H+ (R03458, EC 1.1.1.193). Catalysed by diaminohydroxyphosphoribosylaminopyrimidine deaminase / 5-amino-6-(5-phosphoribosylamino)uracil reductase: AZE99_15370.
(4) 5-Amino-6-(5'-phospho-D-ribitylamino)uracil <=> 5-Amino-6-(1-D-ribitylamino)uracil. Reaction R07280. No gene is listed for this step.
(5) New starting compound: D-Ribulose 5-phosphate <=> L-3,4-Dihydroxybutan-2-one 4-phosphate. D-Ribulose 5-phosphate <=> L-3,4-Dihydroxybutan-2-one 4-phosphate + Formate (R07281, EC 4.1.99.12). Catalysed by 3,4-dihydroxy 2-butanone 4-phosphate synthase / GTP cyclohydrolase II: AZE99_14430.
(6) 5-Amino-6-(1-D-ribitylamino)uracil + L-3,4-Dihydroxybutan-2-one 4-phosphate <=> 6,7-Dimethyl-8-(D-ribityl)lumazine. 5-Amino-6-(1-D-ribitylamino)uracil + L-3,4-Dihydroxybutan-2-one 4-phosphate <=> 6,7-Dimethyl-8-(D-ribityl)lumazine + 2 H2O + Orthophosphate (R04457, EC 2.5.1.78). Catalysed by 6,7-dimethyl-8-ribityllumazine synthase: AZE99_14435.
(7) 6,7-Dimethyl-8-(D-ribityl)lumazine <=> Riboflavin. 2 6,7-Dimethyl-8-(D-ribityl)lumazine <=> Riboflavin + 5-Amino-6-(1-D-ribitylamino)uracil (R00066, EC 2.5.1.9). Catalysed by riboflavin synthase: AZE99_15365.
(8) Riboflavin <=> FMN. ATP + Riboflavin <=> ADP + FMN (R00549, EC 2.7.1.26). Catalysed by riboflavin kinase / FMN adenylyltransferase: AZE99_03645.
(9) FMN <=> FAD. ATP + FMN <=> Diphosphate + FAD (R00161, EC 2.7.7.2). Catalysed by riboflavin kinase / FMN adenylyltransferase: AZE99_03645.

Pentose phosphate pathway (Pentose phosphate cycle) (module M00004, partly present):
(1) beta-D-Glucose 6-phosphate <=> D-Glucono-1,5-lactone 6-phosphate. Reaction R02736 or R10907. No gene is listed for this step.
(2) D-Glucono-1,5-lactone 6-phosphate <=> 6-Phospho-D-gluconate. D-Glucono-1,5-lactone 6-phosphate + H2O <=> 6-Phospho-D-gluconate (R02035, EC 3.1.1.31). Catalysed by 6-phosphogluconolactonase: AZE99_14570.
(3) 6-Phospho-D-gluconate <=> D-Ribulose 5-phosphate. Reaction R01528 or R10221. No gene is listed for this step.
(4) D-Ribulose 5-phosphate <=> D-Xylulose 5-phosphate. Reaction R01529 (AZE99_03610), as in step 4 of module M00007.
(5) From the product of step 3: D-Ribulose 5-phosphate <=> D-Ribose 5-phosphate. Reaction R01056 (AZE99_05430), as in step 5 of module M00007.
(6) D-Ribose 5-phosphate + D-Xylulose 5-phosphate <=> Sedoheptulose 7-phosphate + D-Glyceraldehyde 3-phosphate. Reaction R01641 (AZE99_06055), as in step 3 of module M00007.
(7) Sedoheptulose 7-phosphate + D-Glyceraldehyde 3-phosphate <=> D-Erythrose 4-phosphate + D-Fructose 6-phosphate. Reaction R08575 (AZE99_10425), as in step 2 of module M00007.
(8) D-Erythrose 4-phosphate + D-Xylulose 5-phosphate <=> D-Fructose 6-phosphate + D-Glyceraldehyde 3-phosphate. Reaction R01067 (AZE99_06055), as in step 1 of module M00007.
(9) D-Fructose 6-phosphate <=> alpha-D-Glucose 6-phosphate. Reaction R13199 (AZE99_07690), as in step 2 of module M00001.
(10) alpha-D-Glucose 6-phosphate <=> beta-D-Glucose 6-phosphate (R02739, EC 5.3.1.9). Catalysed by glucose-6-phosphate isomerase: AZE99_07690.

Heme biosynthesis, plants and bacteria, glutamate => heme (module M00121, partly present):
(1) L-Glutamate <=> L-Glutamyl-tRNA(Glu). tRNA(Glu) + L-Glutamate + ATP <=> L-Glutamyl-tRNA(Glu) + Diphosphate + AMP (R05578, EC 6.1.1.17). Catalysed by glutamyl-tRNA synthetase: AZE99_06225, AZE99_15385.
(2) L-Glutamyl-tRNA(Glu) <=> (S)-4-Amino-5-oxopentanoate. Reaction R04109. No gene is listed for this step.
(3) (S)-4-Amino-5-oxopentanoate <=> 5-Aminolevulinate. Reaction R02272. No gene is listed for this step.
(4) 5-Aminolevulinate <=> Porphobilinogen. 2 5-Aminolevulinate <=> Porphobilinogen + 2 H2O (R00036, EC 4.2.1.24). Catalysed by porphobilinogen synthase: AZE99_01670.
(5) Porphobilinogen <=> Hydroxymethylbilane. 4 Porphobilinogen + H2O <=> Hydroxymethylbilane + 4 Ammonia (R00084, EC 2.5.1.61). Catalysed by hydroxymethylbilane synthase: AZE99_03020.
(6) Hydroxymethylbilane <=> Uroporphyrinogen III. Hydroxymethylbilane <=> Uroporphyrinogen III + H2O (R03165, EC 4.2.1.75). Catalysed by uroporphyrinogen-III synthase: AZE99_03025.
(7) Uroporphyrinogen III <=> Coproporphyrinogen III. Uroporphyrinogen III <=> Coproporphyrinogen III + 4 CO2 (R03197, EC 4.1.1.37). Catalysed by uroporphyrinogen decarboxylase: AZE99_00070.
(8) Coproporphyrinogen III <=> Protoporphyrinogen IX. Coproporphyrinogen III + Oxygen <=> Protoporphyrinogen IX + 2 CO2 + 2 H2O (R03220, EC 1.3.3.3). Catalysed by coproporphyrinogen III oxidase: AZE99_08250.
(9) Protoporphyrinogen IX <=> Protoporphyrin. Protoporphyrinogen IX + 3 Acceptor <=> Protoporphyrin + 3 Reduced acceptor (R12605, EC 1.3.99.-). Catalysed by protoporphyrinogen IX oxidase: AZE99_00065.
(10) Protoporphyrin <=> Heme. Protoporphyrin + Fe2+ <=> Heme + 2 H+ (R00310, EC 4.98.1.1). Catalysed by protoporphyrin/coproporphyrin ferrochelatase: hemH (AZE99_02740).

C5 isoprenoid biosynthesis, non-mevalonate pathway (module M00096, partly present):
(1) D-Glyceraldehyde 3-phosphate + Pyruvate <=> 1-Deoxy-D-xylulose 5-phosphate. Pyruvate + D-Glyceraldehyde 3-phosphate <=> 1-Deoxy-D-xylulose 5-phosphate + CO2 (R05636, EC 2.2.1.7). Catalysed by 1-deoxy-D-xylulose-5-phosphate synthase: AZE99_01125.
(2) 1-Deoxy-D-xylulose 5-phosphate <=> 2-C-Methyl-D-erythritol 4-phosphate. 2-C-Methyl-D-erythritol 4-phosphate + NADP+ <=> 1-Deoxy-D-xylulose 5-phosphate + NADPH + H+ (R05688, EC 1.1.1.267). Catalysed by 1-deoxy-D-xylulose-5-phosphate reductoisomerase: AZE99_05295.
(3) 2-C-Methyl-D-erythritol 4-phosphate <=> 4-(Cytidine 5'-diphospho)-2-C-methyl-D-erythritol. 2-C-Methyl-D-erythritol 4-phosphate + CTP <=> 4-(Cytidine 5'-diphospho)-2-C-methyl-D-erythritol + Diphosphate (R05633, EC 2.7.7.60). Catalysed by 2-C-methyl-D-erythritol 4-phosphate cytidylyltransferase / 2-C-methyl-D-erythritol 2,4-cyclodiphosphate synthase: ispDF (AZE99_08125).
(4) 4-(Cytidine 5'-diphospho)-2-C-methyl-D-erythritol <=> 2-Phospho-4-(cytidine 5'-diphospho)-2-C-methyl-D-erythritol. 4-(Cytidine 5'-diphospho)-2-C-methyl-D-erythritol + ATP <=> 2-Phospho-4-(cytidine 5'-diphospho)-2-C-methyl-D-erythritol + ADP (R05634, EC 2.7.1.148). Catalysed by 4-diphosphocytidyl-2-C-methyl-D-erythritol kinase: AZE99_07575.
(5) 2-Phospho-4-(cytidine 5'-diphospho)-2-C-methyl-D-erythritol <=> 2-C-Methyl-D-erythritol 2,4-cyclodiphosphate. 2-Phospho-4-(cytidine 5'-diphospho)-2-C-methyl-D-erythritol <=> 2-C-Methyl-D-erythritol 2,4-cyclodiphosphate + CMP (R05637, EC 4.6.1.12). Catalysed by 2-C-methyl-D-erythritol 4-phosphate cytidylyltransferase / 2-C-methyl-D-erythritol 2,4-cyclodiphosphate synthase: ispDF.
(6) 2-C-Methyl-D-erythritol 2,4-cyclodiphosphate <=> 1-Hydroxy-2-methyl-2-butenyl 4-diphosphate. 2-C-Methyl-D-erythritol 2,4-cyclodiphosphate + 2 Reduced ferredoxin <=> 1-Hydroxy-2-methyl-2-butenyl 4-diphosphate + H2O + 2 Oxidized ferredoxin (R08689, EC 1.17.7.1). Catalysed by (E)-4-hydroxy-3-methylbut-2-enyl-diphosphate synthase: AZE99_02890. Alternatively: 1-Hydroxy-2-methyl-2-butenyl 4-diphosphate + H2O + Oxidized flavodoxin <=> 2-C-Methyl-D-erythritol 2,4-cyclodiphosphate + Reduced flavodoxin (R10859, EC 1.17.7.3). Catalysed by (E)-4-hydroxy-3-methylbut-2-enyl-diphosphate synthase: AZE99_02890.
(7) 1-Hydroxy-2-methyl-2-butenyl 4-diphosphate <=> Isopentenyl diphosphate. 1-Hydroxy-2-methyl-2-butenyl 4-diphosphate + 2 Reduced ferredoxin + 2 H+ <=> Isopentenyl diphosphate + 2 Oxidized ferredoxin + H2O (R05884, EC 1.17.7.4). Catalysed by 4-hydroxy-3-methylbut-2-en-1-yl diphosphate reductase: ispH (AZE99_10815).
(8) Isopentenyl diphosphate <=> Dimethylallyl diphosphate. Reaction R01123. No gene is listed for this step.

Pimeloyl-ACP biosynthesis, BioC-BioH pathway, malonyl-ACP => pimeloyl-ACP (module M00572, partly present):
(1) Malonyl-[acyl-carrier protein] <=> Malonyl-[acp] methyl ester. Reaction R09543. No gene is listed for this step.
(2) Malonyl-[acp] methyl ester <=> 3-Ketoglutaryl-[acp] methyl ester. Malonyl-[acp] methyl ester + Malonyl-[acyl-carrier protein] <=> 3-Ketoglutaryl-[acp] methyl ester + CO2 + Acyl-carrier protein (R10115, EC 2.3.1.179). Catalysed by 3-oxoacyl-[acyl-carrier-protein] synthase II: AZE99_07200.
(3) 3-Ketoglutaryl-[acp] methyl ester <=> 3-Hydroxyglutaryl-[acp] methyl ester. 3-Ketoglutaryl-[acp] methyl ester + NADPH + H+ <=> 3-Hydroxyglutaryl-[acp] methyl ester + NADP+ (R10116, EC 1.1.1.100). Catalysed by 3-oxoacyl-[acyl-carrier protein] reductase: AZE99_02790, AZE99_07190, AZE99_08930, AZE99_12380, AZE99_14610, AZE99_15705.
(4) 3-Hydroxyglutaryl-[acp] methyl ester <=> Enoylglutaryl-[acp] methyl ester. 3-Hydroxyglutaryl-[acp] methyl ester <=> Enoylglutaryl-[acp] methyl ester + H2O (R10117, EC 4.2.1.59). Catalysed by 3-hydroxyacyl-[acyl-carrier-protein] dehydratase: AZE99_05315.
(5) Enoylglutaryl-[acp] methyl ester <=> Glutaryl-[acp] methyl ester. Enoylglutaryl-[acp] methyl ester + NADPH + H+ <=> Glutaryl-[acp] methyl ester + NADP+ (R10118, EC 1.3.1.10). Catalysed by enoyl-[acyl-carrier protein] reductase I: AZE99_01470.
(6) Glutaryl-[acp] methyl ester <=> 3-Ketopimeloyl-[acp] methyl ester. Glutaryl-[acp] methyl ester + Malonyl-[acyl-carrier protein] <=> 3-Ketopimeloyl-[acp] methyl ester + CO2 + Acyl-carrier protein (R10119, EC 2.3.1.179). Catalysed by 3-oxoacyl-[acyl-carrier-protein] synthase II: AZE99_07200.
(7) 3-Ketopimeloyl-[acp] methyl ester <=> 3-Hydroxypimeloyl-[acp] methyl ester. 3-Ketopimeloyl-[acp] methyl ester + NADPH + H+ <=> 3-Hydroxypimeloyl-[acp] methyl ester + NADP+ (R10120, EC 1.1.1.100). Catalysed by 3-oxoacyl-[acyl-carrier protein] reductase: AZE99_02790, AZE99_07190, AZE99_08930, AZE99_12380, AZE99_14610, AZE99_15705.
(8) 3-Hydroxypimeloyl-[acp] methyl ester <=> Enoylpimeloyl-[acp] methyl ester. 3-Hydroxypimeloyl-[acp] methyl ester <=> Enoylpimeloyl-[acp] methyl ester + H2O (R10121, EC 4.2.1.59). Catalysed by 3-hydroxyacyl-[acyl-carrier-protein] dehydratase: AZE99_05315.
(9) Enoylpimeloyl-[acp] methyl ester <=> Pimeloyl-[acyl-carrier protein] methyl ester. Enoylpimeloyl-[acp] methyl ester + NADPH + H+ <=> Pimeloyl-[acyl-carrier protein] methyl ester + NADP+ (R10122, EC 1.3.1.10). Catalysed by enoyl-[acyl-carrier protein] reductase I: AZE99_01470.
(10) Pimeloyl-[acyl-carrier protein] methyl ester <=> Pimeloyl-[acyl-carrier protein]. Reaction R09725. No gene is listed for this step.

Leucine degradation, leucine => acetoacetate + acetyl-CoA (module M00036, partly present):
(1) L-Leucine <=> 4-Methyl-2-oxopentanoate. L-Leucine + 2-Oxoglutarate <=> 4-Methyl-2-oxopentanoate + L-Glutamate (R01090, EC 2.6.1.42). Catalysed by branched-chain amino acid aminotransferase: AZE99_07800, AZE99_13450.
